modelSCE_Humantransferin (edkerk/pcSecYeastSpecies): Transport (part 1 of 50)
Organism: Saccharomyces cerevisiae S288C
9745 reactions and 290 genes.
The model file names no subsystems; reactions are grouped by the subsystem or pathway that their identifiers have in BiGG, VMH, KEGG or MetaCyc, so a group may be only a fragment of its pathway.

reaction | equation | compartment | EC | gene rule | PMID
r_0005_1: 1,3-beta-glucan synthase | UDP-D-glucose [cytoplasm] => H+ [cytoplasm] + (1->3)-beta-D-glucan [cell envelope] + UDP [cytoplasm] | several | - | GSC2 | -
r_1543: (1->3)-beta-D-glucan transport | (1->3)-beta-D-glucan [cell envelope] <=> (1->3)-beta-D-glucan [cytoplasm] | several | - | - | -
r_4048: carbohydrate pseudoreaction | 0.748515 (1->3)-beta-D-glucan [cell envelope] + 0.250092 (1->6)-beta-D-glucan [cell envelope] + 0.138276 trehalose [cytoplasm] + 0.361415 glycogen [cytoplasm] + 0.71094 mannan [cytoplasm] => carbohydrate [cytoplasm] | several | - | - | -
r_0005_2: 1,3-beta-glucan synthase | UDP-D-glucose [cytoplasm] => H+ [cytoplasm] + (1->3)-beta-D-glucan [cell envelope] + UDP [cytoplasm] | several | - | FKS3 | -
r_0005_3: 1,3-beta-glucan synthase | UDP-D-glucose [cytoplasm] => H+ [cytoplasm] + (1->3)-beta-D-glucan [cell envelope] + UDP [cytoplasm] | several | - | FKS1 and ELO2 | -
r_0006_1: 1,6-beta-glucan synthase | UDP-D-glucose [cytoplasm] => H+ [cytoplasm] + UDP [cytoplasm] + (1->6)-beta-D-glucan [cell envelope] | several | - | SKN1 | -
r_0006_2: 1,6-beta-glucan synthase | UDP-D-glucose [cytoplasm] => H+ [cytoplasm] + UDP [cytoplasm] + (1->6)-beta-D-glucan [cell envelope] | several | - | KRE6 | -
r_0226_1: ATP synthase | 3 H+ [cytoplasm] + phosphate [mitochondrion] + ADP [mitochondrion] => 2 H+ [mitochondrion] + H2O [mitochondrion] + ATP [mitochondrion] | several | - | ATP8 and ATP6 and OLI1 and ATP1 and ATP3 and ATP16 and ATP5 and TIM11 and ATP17 and ATP2 and ATP7 and ATP14 and ATP18 and ATP4 and ATP15 | -
r_0226_2: ATP synthase | 3 H+ [cytoplasm] + phosphate [mitochondrion] + ADP [mitochondrion] => 2 H+ [mitochondrion] + H2O [mitochondrion] + ATP [mitochondrion] | several | - | ATP8 and ATP6 and OLI1 and ATP1 and ATP3 and ATP16 and ATP5 and ATP17 and ATP2 and ATP7 and ATP14 and ATP18 and ATP4 and ATP15 and ATP20 | -
r_0226_3: ATP synthase | 3 H+ [cytoplasm] + phosphate [mitochondrion] + ADP [mitochondrion] => 2 H+ [mitochondrion] + H2O [mitochondrion] + ATP [mitochondrion] | several | - | ATP8 and ATP6 and OLI1 and ATP1 and ATP3 and ATP16 and ATP5 and TIM11 and ATP17 and ATP2 and ATP7 and ATP14 and ATP18 and ATP4 and ATP15 and ATP12 and ATP10 and ATP11 and ATP19 and VMA9 | -
r_0227_1: ATPase, cytosolic | H2O [cytoplasm] + ATP [cytoplasm] => phosphate [cytoplasm] + ADP [cytoplasm] + H+ [extracellular] | several | - | PMP1 and PMP2 and PMA1 | -
r_0227_2: ATPase, cytosolic | H2O [cytoplasm] + ATP [cytoplasm] => phosphate [cytoplasm] + ADP [cytoplasm] + H+ [extracellular] | several | - | PMP1 and PMP2 and PMA2 | -
r_0227_3: ATPase, cytosolic | H2O [cytoplasm] + ATP [cytoplasm] => phosphate [cytoplasm] + ADP [cytoplasm] + H+ [extracellular] | several | - | YND1 | -
r_0271_1: chitin deacetylase | H2O [cytoplasm] + chitin [cytoplasm] => H+ [cytoplasm] + acetate [cytoplasm] + chitosan [cell envelope] | several | - | CDA1 | -
r_1106_fwd: acetate transport | acetate [cytoplasm] => acetate [extracellular] | several | - | ADY2 | -
r_1106_rvs: acetate transport | acetate [extracellular] => acetate [cytoplasm] | several | - | ADY2 | -
r_1635: acetate transport | acetate [cytoplasm] <=> acetate [nucleus] | several | - | - | -
r_4602: acetate transport | acetate [cytoplasm] <=> acetate [endoplasmic reticulum] | several | - | - | -
r_0271_2: chitin deacetylase | H2O [cytoplasm] + chitin [cytoplasm] => H+ [cytoplasm] + acetate [cytoplasm] + chitosan [cell envelope] | several | - | CDA2 | -
r_0770_1: NADH dehydrogenase, cytosolic/mitochondrial | H+ [cytoplasm] + NADH [cytoplasm] + ubiquinone-6 [mitochondrion] => NAD [cytoplasm] + ubiquinol-6 [mitochondrion] | several | - | NDE2 | -
r_0770_2: NADH dehydrogenase, cytosolic/mitochondrial | H+ [cytoplasm] + NADH [cytoplasm] + ubiquinone-6 [mitochondrion] => NAD [cytoplasm] + ubiquinol-6 [mitochondrion] | several | - | NDE1 | -
r_1028: taurcholate via ABC system | H2O [cytoplasm] + ATP [cytoplasm] + taurocholic acid [cytoplasm] => H+ [cytoplasm] + phosphate [cytoplasm] + ADP [cytoplasm] + taurocholic acid [vacuole] | several | - | YBT1 | -
r_1085: V-ATPase, Golgi | H+ [cytoplasm] + H2O [cytoplasm] + ATP [cytoplasm] => phosphate [cytoplasm] + ADP [cytoplasm] + 2 H+ [Golgi] | several | - | VMA2 and VMA1 and VMA3 and VMA8 and VMA7 and VMA16 and VMA10 and VMA5 and VMA6 and STV1 and VMA4 and VMA11 and VMA13 | -
r_1086: V-ATPase, vacuole | H+ [cytoplasm] + H2O [cytoplasm] + ATP [cytoplasm] => phosphate [cytoplasm] + ADP [cytoplasm] + 2 H+ [vacuole] | several | - | VMA2 and VMA1 and VMA3 and VMA8 and VMA7 and VMA16 and VMA10 and VMA5 and VMA6 and VPH1 and VMA4 and VMA11 and VMA13 | -
r_1096: (R)-mevalonate transport | (R)-mevalonate [extracellular] <=> (R)-mevalonate [cytoplasm] | several | - | - | -
r_1097: (R,R)-butanediol transport | (R,R)-2,3-butanediol [cytoplasm] <=> (R,R)-2,3-butanediol [extracellular] | several | - | - | -
r_1098: 2-methylbutyl transport | 2-methylbutyl acetate [cytoplasm] => 2-methylbutyl acetate [extracellular] | several | - | - | -
r_1100: 3-hexaprenyl-4,5-dihydroxybenzoate transport | 3-hexaprenyl-4,5-dihydroxybenzoic acid [cytoplasm] <=> 3-hexaprenyl-4,5-dihydroxybenzoic acid [mitochondrion] | several | - | - | -
r_1101_1: 4-aminobutyrate transport | H+ [extracellular] + gamma-aminobutyrate [extracellular] => H+ [cytoplasm] + gamma-aminobutyrate [cytoplasm] | several | - | UGA4 | -
r_1608: 4-aminobutyrate transport | gamma-aminobutyrate [cytoplasm] <=> gamma-aminobutyrate [mitochondrion] | several | - | - | -
r_1101_2: 4-aminobutyrate transport | H+ [extracellular] + gamma-aminobutyrate [extracellular] => H+ [cytoplasm] + gamma-aminobutyrate [cytoplasm] | several | - | PUT4 | -
r_1102: 5-aminolevulinate transport | H+ [extracellular] + 5-aminolevulinate [extracellular] => H+ [cytoplasm] + 5-aminolevulinate [cytoplasm] | several | - | UGA4 | -
r_1622: 5-aminolevulinate transport | 5-aminolevulinate [cytoplasm] <=> 5-aminolevulinate [mitochondrion] | several | - | - | -
r_1103: 5-formyltetrahydrofolic acid transport | 5-formyltetrahydrofolic acid [extracellular] <=> 5-formyltetrahydrofolic acid [cytoplasm] | several | - | - | -
r_1107: acetic ester transport | ethyl acetate [cytoplasm] => ethyl acetate [extracellular] | several | - | - | -
r_1108_1: adenine transport | H+ [extracellular] + adenine [extracellular] => H+ [cytoplasm] + adenine [cytoplasm] | several | - | FCY2 | -
r_1640: adenine transport | adenine [cytoplasm] <=> adenine [mitochondrion] | several | - | - | -
r_1108_2: adenine transport | H+ [extracellular] + adenine [extracellular] => H+ [cytoplasm] + adenine [cytoplasm] | several | - | FCY21 | -
r_1108_3: adenine transport | H+ [extracellular] + adenine [extracellular] => H+ [cytoplasm] + adenine [cytoplasm] | several | - | FCY22 | -
r_1108_4: adenine transport | H+ [extracellular] + adenine [extracellular] => H+ [cytoplasm] + adenine [cytoplasm] | several | - | TPN1 | -
r_1109: adenosine transport | H+ [extracellular] + adenosine [extracellular] => H+ [cytoplasm] + adenosine [cytoplasm] | several | - | FUN26 | -
r_1110_1_fwd: ADP/ATP transporter | ATP [mitochondrion] + ADP [cytoplasm] => ATP [cytoplasm] + ADP [mitochondrion] | several | - | PET9 | -
r_1110_1_rvs: ADP/ATP transporter | ATP [cytoplasm] + ADP [mitochondrion] => ATP [mitochondrion] + ADP [cytoplasm] | several | - | PET9 | -
r_1110_2_fwd: ADP/ATP transporter | ATP [mitochondrion] + ADP [cytoplasm] => ATP [cytoplasm] + ADP [mitochondrion] | several | - | AAC3 | -
r_1110_2_rvs: ADP/ATP transporter | ATP [cytoplasm] + ADP [mitochondrion] => ATP [mitochondrion] + ADP [cytoplasm] | several | - | AAC3 | -
r_1110_3_fwd: ADP/ATP transporter | ATP [mitochondrion] + ADP [cytoplasm] => ATP [cytoplasm] + ADP [mitochondrion] | several | - | AAC1 | -
r_1110_3_rvs: ADP/ATP transporter | ATP [cytoplasm] + ADP [mitochondrion] => ATP [mitochondrion] + ADP [cytoplasm] | several | - | AAC1 | -
r_1111: ADP/ATP transporter | H+ [peroxisome] + ATP [cytoplasm] + ADP [peroxisome] => H+ [cytoplasm] + ADP [cytoplasm] + ATP [peroxisome] | several | - | ANT1 | -
r_1113: allantoate uniport | allantoate [extracellular] => allantoate [cytoplasm] | several | - | DAL5 | -
r_1114: allantoin uniport | allantoin [extracellular] => allantoin [cytoplasm] | several | - | DAL4 | -
r_1115_1_fwd: ammonia transport | ammonium [extracellular] => ammonium [cytoplasm] | several | - | ATO3 | -
r_1115_1_rvs: ammonia transport | ammonium [cytoplasm] => ammonium [extracellular] | several | - | ATO3 | -
r_1115_2_fwd: ammonia transport | ammonium [extracellular] => ammonium [cytoplasm] | several | - | MEP1 | -
r_1115_2_rvs: ammonia transport | ammonium [cytoplasm] => ammonium [extracellular] | several | - | MEP1 | -
r_1115_3_fwd: ammonia transport | ammonium [extracellular] => ammonium [cytoplasm] | several | - | MEP2 | -
r_1115_3_rvs: ammonia transport | ammonium [cytoplasm] => ammonium [extracellular] | several | - | MEP2 | -
r_1115_4_fwd: ammonia transport | ammonium [extracellular] => ammonium [cytoplasm] | several | - | MEP3 | -
r_1115_4_rvs: ammonia transport | ammonium [cytoplasm] => ammonium [extracellular] | several | - | MEP3 | -
r_1116: AMP/ATP transporter | H+ [peroxisome] + ATP [cytoplasm] + AMP [peroxisome] => H+ [cytoplasm] + AMP [cytoplasm] + ATP [peroxisome] | several | - | ANT1 | -
r_1119: biotin uptake | H+ [extracellular] + biotin [extracellular] => H+ [cytoplasm] + biotin [cytoplasm] | several | - | VHT1 | -
r_1121: ceramide-2' (sphinganine:n-C24:0OH) transport | ceramide-2' (C24) [endoplasmic reticulum] <=> ceramide-2' (C24) [Golgi] | several | - | - | -
r_3444: IPC synthase (PI (1-16:0, 2-16:1) ceramide-2' (C24)) | ceramide-2' (C24) [Golgi] + 1-phosphatidyl-1D-myo-inositol (1-16:0, 2-16:1) [Golgi membrane] => inositol-P-ceramide B' (C24) [Golgi] + diglyceride (1-16:0, 2-16:1) [Golgi membrane] | several | - | KEI1 and AUR1 | -
r_1449: inositol-P-ceramide B' (C24) [Golgi] SLIME rxn | inositol-P-ceramide B' (C24) [Golgi] => 0.910264 inositol-P-ceramide backbone [Golgi] + 0.284483 C18:0 chain [cytoplasm] + 0.368644 C24:0 chain [cytoplasm] | several | - | - | -
r_4053: inositol-P-ceramide transport | inositol-P-ceramide backbone [Golgi] => inositol-P-ceramide backbone [cytoplasm] | several | - | - | -
r_1853: IPC transport | inositol-P-ceramide B' (C24) [Golgi] <=> inositol-P-ceramide B' (C24) [endoplasmic reticulum] | several | - | - | -
r_3789: diglyceride (1-16:0, 2-16:1) transport, ER membrane-Golgi membrane | diglyceride (1-16:0, 2-16:1) [endoplasmic reticulum membrane] <=> diglyceride (1-16:0, 2-16:1) [Golgi membrane] | several | - | - | -
r_3445: IPC synthase (PI (1-16:1, 2-16:1) ceramide-2' (C24)) | ceramide-2' (C24) [Golgi] + 1-phosphatidyl-1D-myo-inositol (1-16:1, 2-16:1) [Golgi membrane] => inositol-P-ceramide B' (C24) [Golgi] + diglyceride (1-16:1, 2-16:1) [Golgi membrane] | several | - | KEI1 and AUR1 | -
r_3790: diglyceride (1-16:1, 2-16:1) transport, ER membrane-Golgi membrane | diglyceride (1-16:1, 2-16:1) [endoplasmic reticulum membrane] <=> diglyceride (1-16:1, 2-16:1) [Golgi membrane] | several | - | - | -
r_3446: IPC synthase (PI (1-18:0, 2-16:1) ceramide-2' (C24)) | ceramide-2' (C24) [Golgi] + 1-phosphatidyl-1D-myo-inositol (1-18:0, 2-16:1) [Golgi membrane] => inositol-P-ceramide B' (C24) [Golgi] + diglyceride (1-18:0, 2-16:1) [Golgi membrane] | several | - | KEI1 and AUR1 | -
r_3791: diglyceride (1-18:0, 2-16:1) transport, ER membrane-Golgi membrane | diglyceride (1-18:0, 2-16:1) [endoplasmic reticulum membrane] <=> diglyceride (1-18:0, 2-16:1) [Golgi membrane] | several | - | - | -
r_3447: IPC synthase (PI (1-18:1, 2-16:1) ceramide-2' (C24)) | ceramide-2' (C24) [Golgi] + 1-phosphatidyl-1D-myo-inositol (1-18:1, 2-16:1) [Golgi membrane] => inositol-P-ceramide B' (C24) [Golgi] + diglyceride (1-18:1, 2-16:1) [Golgi membrane] | several | - | KEI1 and AUR1 | -
r_3792: diglyceride (1-18:1, 2-16:1) transport, ER membrane-Golgi membrane | diglyceride (1-18:1, 2-16:1) [endoplasmic reticulum membrane] <=> diglyceride (1-18:1, 2-16:1) [Golgi membrane] | several | - | - | -
r_3448: IPC synthase (PI (1-16:0, 2-18:1) ceramide-2' (C24)) | ceramide-2' (C24) [Golgi] + 1-phosphatidyl-1D-myo-inositol (1-16:0, 2-18:1) [Golgi membrane] => inositol-P-ceramide B' (C24) [Golgi] + diglyceride (1-16:0, 2-18:1) [Golgi membrane] | several | - | KEI1 and AUR1 | -
r_3793: diglyceride (1-16:0, 2-18:1) transport, ER membrane-Golgi membrane | diglyceride (1-16:0, 2-18:1) [endoplasmic reticulum membrane] <=> diglyceride (1-16:0, 2-18:1) [Golgi membrane] | several | - | - | -
r_3449: IPC synthase (PI (1-16:1, 2-18:1) ceramide-2' (C24)) | ceramide-2' (C24) [Golgi] + 1-phosphatidyl-1D-myo-inositol (1-16:1, 2-18:1) [Golgi membrane] => inositol-P-ceramide B' (C24) [Golgi] + diglyceride (1-16:1, 2-18:1) [Golgi membrane] | several | - | KEI1 and AUR1 | -
r_3794: diglyceride (1-16:1, 2-18:1) transport, ER membrane-Golgi membrane | diglyceride (1-16:1, 2-18:1) [endoplasmic reticulum membrane] <=> diglyceride (1-16:1, 2-18:1) [Golgi membrane] | several | - | - | -
r_3450: IPC synthase (PI (1-18:0, 2-18:1) ceramide-2' (C24)) | ceramide-2' (C24) [Golgi] + 1-phosphatidyl-1D-myo-inositol (1-18:0, 2-18:1) [Golgi membrane] => inositol-P-ceramide B' (C24) [Golgi] + diglyceride (1-18:0, 2-18:1) [Golgi membrane] | several | - | KEI1 and AUR1 | -
r_3795: diglyceride (1-18:0, 2-18:1) transport, ER membrane-Golgi membrane | diglyceride (1-18:0, 2-18:1) [endoplasmic reticulum membrane] <=> diglyceride (1-18:0, 2-18:1) [Golgi membrane] | several | - | - | -
r_3451: IPC synthase (PI (1-18:1, 2-18:1) ceramide-2' (C24)) | ceramide-2' (C24) [Golgi] + 1-phosphatidyl-1D-myo-inositol (1-18:1, 2-18:1) [Golgi membrane] => inositol-P-ceramide B' (C24) [Golgi] + diglyceride (1-18:1, 2-18:1) [Golgi membrane] | several | - | KEI1 and AUR1 | -
r_3796: diglyceride (1-18:1, 2-18:1) transport, ER membrane-Golgi membrane | diglyceride (1-18:1, 2-18:1) [endoplasmic reticulum membrane] <=> diglyceride (1-18:1, 2-18:1) [Golgi membrane] | several | - | - | -
r_4070: ceramide-2' (C24) [Golgi] SLIME rxn | ceramide-2' (C24) [Golgi] => 0.284483 C18:0 chain [cytoplasm] + 0.368644 C24:0 chain [cytoplasm] + 0.668141 ceramide backbone [Golgi] | several | - | - | -
r_4051: ceramide transport | ceramide backbone [Golgi] => ceramide backbone [cytoplasm] | several | - | - | -
r_1122: ceramide-2' (sphinganine:n-C26:0OH) transport | ceramide-2' (C26) [endoplasmic reticulum] <=> ceramide-2' (C26) [Golgi] | several | - | - | -
r_3452: IPC synthase (PI (1-16:0, 2-16:1) ceramide-2' (C26)) | ceramide-2' (C26) [Golgi] + 1-phosphatidyl-1D-myo-inositol (1-16:0, 2-16:1) [Golgi membrane] => inositol-P-ceramide B' (C26) [Golgi] + diglyceride (1-16:0, 2-16:1) [Golgi membrane] | several | - | KEI1 and AUR1 | -
r_1450: inositol-P-ceramide B' (C26) [Golgi] SLIME rxn | inositol-P-ceramide B' (C26) [Golgi] => 0.938317 inositol-P-ceramide backbone [Golgi] + 0.284483 C18:0 chain [cytoplasm] + 0.396698 C26:0 chain [cytoplasm] | several | - | - | -
r_1858: IPC transport | inositol-P-ceramide B' (C26) [Golgi] <=> inositol-P-ceramide B' (C26) [endoplasmic reticulum] | several | - | - | -
r_3453: IPC synthase (PI (1-16:1, 2-16:1) ceramide-2' (C26)) | ceramide-2' (C26) [Golgi] + 1-phosphatidyl-1D-myo-inositol (1-16:1, 2-16:1) [Golgi membrane] => inositol-P-ceramide B' (C26) [Golgi] + diglyceride (1-16:1, 2-16:1) [Golgi membrane] | several | - | KEI1 and AUR1 | -
r_3454: IPC synthase (PI (1-18:0, 2-16:1) ceramide-2' (C26)) | ceramide-2' (C26) [Golgi] + 1-phosphatidyl-1D-myo-inositol (1-18:0, 2-16:1) [Golgi membrane] => inositol-P-ceramide B' (C26) [Golgi] + diglyceride (1-18:0, 2-16:1) [Golgi membrane] | several | - | KEI1 and AUR1 | -
r_3455: IPC synthase (PI (1-18:1, 2-16:1) ceramide-2' (C26)) | ceramide-2' (C26) [Golgi] + 1-phosphatidyl-1D-myo-inositol (1-18:1, 2-16:1) [Golgi membrane] => inositol-P-ceramide B' (C26) [Golgi] + diglyceride (1-18:1, 2-16:1) [Golgi membrane] | several | - | KEI1 and AUR1 | -
r_3456: IPC synthase (PI (1-16:0, 2-18:1) ceramide-2' (C26)) | ceramide-2' (C26) [Golgi] + 1-phosphatidyl-1D-myo-inositol (1-16:0, 2-18:1) [Golgi membrane] => inositol-P-ceramide B' (C26) [Golgi] + diglyceride (1-16:0, 2-18:1) [Golgi membrane] | several | - | KEI1 and AUR1 | -
r_3457: IPC synthase (PI (1-16:1, 2-18:1) ceramide-2' (C26)) | ceramide-2' (C26) [Golgi] + 1-phosphatidyl-1D-myo-inositol (1-16:1, 2-18:1) [Golgi membrane] => inositol-P-ceramide B' (C26) [Golgi] + diglyceride (1-16:1, 2-18:1) [Golgi membrane] | several | - | KEI1 and AUR1 | -
r_3458: IPC synthase (PI (1-18:0, 2-18:1) ceramide-2' (C26)) | ceramide-2' (C26) [Golgi] + 1-phosphatidyl-1D-myo-inositol (1-18:0, 2-18:1) [Golgi membrane] => inositol-P-ceramide B' (C26) [Golgi] + diglyceride (1-18:0, 2-18:1) [Golgi membrane] | several | - | KEI1 and AUR1 | -
r_3459: IPC synthase (PI (1-18:1, 2-18:1) ceramide-2' (C26)) | ceramide-2' (C26) [Golgi] + 1-phosphatidyl-1D-myo-inositol (1-18:1, 2-18:1) [Golgi membrane] => inositol-P-ceramide B' (C26) [Golgi] + diglyceride (1-18:1, 2-18:1) [Golgi membrane] | several | - | KEI1 and AUR1 | -
r_4071: ceramide-2' (C26) [Golgi] SLIME rxn | ceramide-2' (C26) [Golgi] => 0.284483 C18:0 chain [cytoplasm] + 0.396698 C26:0 chain [cytoplasm] + 0.696195 ceramide backbone [Golgi] | several | - | - | -
r_1123: ceramide-3 (Phytosphingosine:n-C24:0OH) transport | ceramide-3 (C24) [endoplasmic reticulum] <=> ceramide-3 (C24) [Golgi] | several | - | - | -
r_3476: IPC synthase (PI (1-16:0, 2-16:1) ceramide-3 (C24)) | ceramide-3 (C24) [Golgi] + 1-phosphatidyl-1D-myo-inositol (1-16:0, 2-16:1) [Golgi membrane] => inositol-P-ceramide C (C24) [Golgi] + diglyceride (1-16:0, 2-16:1) [Golgi membrane] | several | - | KEI1 and AUR1 | -
r_1451: inositol-P-ceramide C (C24) [Golgi] SLIME rxn | inositol-P-ceramide C (C24) [Golgi] => 0.926263 inositol-P-ceramide backbone [Golgi] + 0.284483 C18:0 chain [cytoplasm] + 0.368644 C24:0 chain [cytoplasm] | several | - | - | -
r_1854: IPC transport | inositol-P-ceramide C (C24) [Golgi] <=> inositol-P-ceramide C (C24) [endoplasmic reticulum] | several | - | - | -
r_3477: IPC synthase (PI (1-16:1, 2-16:1) ceramide-3 (C24)) | ceramide-3 (C24) [Golgi] + 1-phosphatidyl-1D-myo-inositol (1-16:1, 2-16:1) [Golgi membrane] => inositol-P-ceramide C (C24) [Golgi] + diglyceride (1-16:1, 2-16:1) [Golgi membrane] | several | - | KEI1 and AUR1 | -
r_3478: IPC synthase (PI (1-18:0, 2-16:1) ceramide-3 (C24)) | ceramide-3 (C24) [Golgi] + 1-phosphatidyl-1D-myo-inositol (1-18:0, 2-16:1) [Golgi membrane] => inositol-P-ceramide C (C24) [Golgi] + diglyceride (1-18:0, 2-16:1) [Golgi membrane] | several | - | KEI1 and AUR1 | -
r_3479: IPC synthase (PI (1-18:1, 2-16:1) ceramide-3 (C24)) | ceramide-3 (C24) [Golgi] + 1-phosphatidyl-1D-myo-inositol (1-18:1, 2-16:1) [Golgi membrane] => inositol-P-ceramide C (C24) [Golgi] + diglyceride (1-18:1, 2-16:1) [Golgi membrane] | several | - | KEI1 and AUR1 | -
r_3480: IPC synthase (PI (1-16:0, 2-18:1) ceramide-3 (C24)) | ceramide-3 (C24) [Golgi] + 1-phosphatidyl-1D-myo-inositol (1-16:0, 2-18:1) [Golgi membrane] => inositol-P-ceramide C (C24) [Golgi] + diglyceride (1-16:0, 2-18:1) [Golgi membrane] | several | - | KEI1 and AUR1 | -
r_3481: IPC synthase (PI (1-16:1, 2-18:1) ceramide-3 (C24)) | ceramide-3 (C24) [Golgi] + 1-phosphatidyl-1D-myo-inositol (1-16:1, 2-18:1) [Golgi membrane] => inositol-P-ceramide C (C24) [Golgi] + diglyceride (1-16:1, 2-18:1) [Golgi membrane] | several | - | KEI1 and AUR1 | -
r_3482: IPC synthase (PI (1-18:0, 2-18:1) ceramide-3 (C24)) | ceramide-3 (C24) [Golgi] + 1-phosphatidyl-1D-myo-inositol (1-18:0, 2-18:1) [Golgi membrane] => inositol-P-ceramide C (C24) [Golgi] + diglyceride (1-18:0, 2-18:1) [Golgi membrane] | several | - | KEI1 and AUR1 | -
r_3483: IPC synthase (PI (1-18:1, 2-18:1) ceramide-3 (C24)) | ceramide-3 (C24) [Golgi] + 1-phosphatidyl-1D-myo-inositol (1-18:1, 2-18:1) [Golgi membrane] => inositol-P-ceramide C (C24) [Golgi] + diglyceride (1-18:1, 2-18:1) [Golgi membrane] | several | - | KEI1 and AUR1 | -
r_4072: ceramide-3 (C24) [Golgi] SLIME rxn | ceramide-3 (C24) [Golgi] => 0.284483 C18:0 chain [cytoplasm] + 0.368644 C24:0 chain [cytoplasm] + 0.684141 ceramide backbone [Golgi] | several | - | - | -
r_1124: ceramide-3 (Phytosphingosine:n-C26:0OH) transport | ceramide-3 (C26) [endoplasmic reticulum] <=> ceramide-3 (C26) [Golgi] | several | - | - | -
r_3484: IPC synthase (PI (1-16:0, 2-16:1) ceramide-3 (C26)) | ceramide-3 (C26) [Golgi] + 1-phosphatidyl-1D-myo-inositol (1-16:0, 2-16:1) [Golgi membrane] => inositol-P-ceramide C (C26) [Golgi] + diglyceride (1-16:0, 2-16:1) [Golgi membrane] | several | - | KEI1 and AUR1 | -
r_1452: inositol-P-ceramide C (C26) [Golgi] SLIME rxn | inositol-P-ceramide C (C26) [Golgi] => 0.954317 inositol-P-ceramide backbone [Golgi] + 0.284483 C18:0 chain [cytoplasm] + 0.396698 C26:0 chain [cytoplasm] | several | - | - | -
r_1859: IPC transport | inositol-P-ceramide C (C26) [Golgi] <=> inositol-P-ceramide C (C26) [endoplasmic reticulum] | several | - | - | -
r_3485: IPC synthase (PI (1-16:1, 2-16:1) ceramide-3 (C26)) | ceramide-3 (C26) [Golgi] + 1-phosphatidyl-1D-myo-inositol (1-16:1, 2-16:1) [Golgi membrane] => inositol-P-ceramide C (C26) [Golgi] + diglyceride (1-16:1, 2-16:1) [Golgi membrane] | several | - | KEI1 and AUR1 | -
r_3486: IPC synthase (PI (1-18:0, 2-16:1) ceramide-3 (C26)) | ceramide-3 (C26) [Golgi] + 1-phosphatidyl-1D-myo-inositol (1-18:0, 2-16:1) [Golgi membrane] => inositol-P-ceramide C (C26) [Golgi] + diglyceride (1-18:0, 2-16:1) [Golgi membrane] | several | - | KEI1 and AUR1 | -
r_3487: IPC synthase (PI (1-18:1, 2-16:1) ceramide-3 (C26)) | ceramide-3 (C26) [Golgi] + 1-phosphatidyl-1D-myo-inositol (1-18:1, 2-16:1) [Golgi membrane] => inositol-P-ceramide C (C26) [Golgi] + diglyceride (1-18:1, 2-16:1) [Golgi membrane] | several | - | KEI1 and AUR1 | -
r_3488: IPC synthase (PI (1-16:0, 2-18:1) ceramide-3 (C26)) | ceramide-3 (C26) [Golgi] + 1-phosphatidyl-1D-myo-inositol (1-16:0, 2-18:1) [Golgi membrane] => inositol-P-ceramide C (C26) [Golgi] + diglyceride (1-16:0, 2-18:1) [Golgi membrane] | several | - | KEI1 and AUR1 | -
r_3489: IPC synthase (PI (1-16:1, 2-18:1) ceramide-3 (C26)) | ceramide-3 (C26) [Golgi] + 1-phosphatidyl-1D-myo-inositol (1-16:1, 2-18:1) [Golgi membrane] => inositol-P-ceramide C (C26) [Golgi] + diglyceride (1-16:1, 2-18:1) [Golgi membrane] | several | - | KEI1 and AUR1 | -
r_3490: IPC synthase (PI (1-18:0, 2-18:1) ceramide-3 (C26)) | ceramide-3 (C26) [Golgi] + 1-phosphatidyl-1D-myo-inositol (1-18:0, 2-18:1) [Golgi membrane] => inositol-P-ceramide C (C26) [Golgi] + diglyceride (1-18:0, 2-18:1) [Golgi membrane] | several | - | KEI1 and AUR1 | -
r_3491: IPC synthase (PI (1-18:1, 2-18:1) ceramide-3 (C26)) | ceramide-3 (C26) [Golgi] + 1-phosphatidyl-1D-myo-inositol (1-18:1, 2-18:1) [Golgi membrane] => inositol-P-ceramide C (C26) [Golgi] + diglyceride (1-18:1, 2-18:1) [Golgi membrane] | several | - | KEI1 and AUR1 | -
r_4073: ceramide-3 (C26) [Golgi] SLIME rxn | ceramide-3 (C26) [Golgi] => 0.284483 C18:0 chain [cytoplasm] + 0.396698 C26:0 chain [cytoplasm] + 0.712194 ceramide backbone [Golgi] | several | - | - | -
r_1129: coenzyme A transport | coenzyme A [cytoplasm] => coenzyme A [mitochondrion] | several | - | LEU5 | -
r_1132: cytidine transport | H+ [extracellular] + cytidine [extracellular] => H+ [cytoplasm] + cytidine [cytoplasm] | several | - | FUN26 | -
r_1133_1: cytosine transport | H+ [extracellular] + cytosine [extracellular] => H+ [cytoplasm] + cytosine [cytoplasm] | several | - | FCY2 | -
r_1133_2: cytosine transport | H+ [extracellular] + cytosine [extracellular] => H+ [cytoplasm] + cytosine [cytoplasm] | several | - | FCY21 | -
r_1133_3: cytosine transport | H+ [extracellular] + cytosine [extracellular] => H+ [cytoplasm] + cytosine [cytoplasm] | several | - | FCY22 | -
r_1133_4: cytosine transport | H+ [extracellular] + cytosine [extracellular] => H+ [cytoplasm] + cytosine [cytoplasm] | several | - | TPN1 | -
r_1134_1: D-fructose transport | H+ [extracellular] + D-fructose [extracellular] => H+ [cytoplasm] + D-fructose [cytoplasm] | several | - | HXT15 | -
r_4168_1_fwd: Probable metabolite transport protein YBR241C | D-fructose [cytoplasm] => D-fructose [vacuole] | several | - | VVS1 | -
r_4168_1_rvs: Probable metabolite transport protein YBR241C | D-fructose [vacuole] => D-fructose [cytoplasm] | several | - | VVS1 | -
r_4168_2_fwd: Probable metabolite transport protein YBR241C | D-fructose [cytoplasm] => D-fructose [vacuole] | several | - | VPS73 | -
r_4168_2_rvs: Probable metabolite transport protein YBR241C | D-fructose [vacuole] => D-fructose [cytoplasm] | several | - | VPS73 | -
r_1134_10: D-fructose transport | H+ [extracellular] + D-fructose [extracellular] => H+ [cytoplasm] + D-fructose [cytoplasm] | several | - | HXT8 | -
r_1134_11: D-fructose transport | H+ [extracellular] + D-fructose [extracellular] => H+ [cytoplasm] + D-fructose [cytoplasm] | several | - | HXT9 | -
r_1134_12: D-fructose transport | H+ [extracellular] + D-fructose [extracellular] => H+ [cytoplasm] + D-fructose [cytoplasm] | several | - | HXT16 | -
r_1134_13: D-fructose transport | H+ [extracellular] + D-fructose [extracellular] => H+ [cytoplasm] + D-fructose [cytoplasm] | several | - | HXT2 | -
r_1134_14: D-fructose transport | H+ [extracellular] + D-fructose [extracellular] => H+ [cytoplasm] + D-fructose [cytoplasm] | several | - | HXT17 | -
r_1134_15: D-fructose transport | H+ [extracellular] + D-fructose [extracellular] => H+ [cytoplasm] + D-fructose [cytoplasm] | several | - | HXT11 | -
r_1134_2: D-fructose transport | H+ [extracellular] + D-fructose [extracellular] => H+ [cytoplasm] + D-fructose [cytoplasm] | several | - | HXT7 | -
r_1134_3: D-fructose transport | H+ [extracellular] + D-fructose [extracellular] => H+ [cytoplasm] + D-fructose [cytoplasm] | several | - | HXT6 | -
r_1134_4: D-fructose transport | H+ [extracellular] + D-fructose [extracellular] => H+ [cytoplasm] + D-fructose [cytoplasm] | several | - | HXT3 | -
r_1134_5: D-fructose transport | H+ [extracellular] + D-fructose [extracellular] => H+ [cytoplasm] + D-fructose [cytoplasm] | several | - | HXT13 | -
r_1134_6: D-fructose transport | H+ [extracellular] + D-fructose [extracellular] => H+ [cytoplasm] + D-fructose [cytoplasm] | several | - | HXT10 | -
r_1134_7: D-fructose transport | H+ [extracellular] + D-fructose [extracellular] => H+ [cytoplasm] + D-fructose [cytoplasm] | several | - | HXT4 | -
r_1134_8: D-fructose transport | H+ [extracellular] + D-fructose [extracellular] => H+ [cytoplasm] + D-fructose [cytoplasm] | several | - | HXT1 | -
r_1134_9: D-fructose transport | H+ [extracellular] + D-fructose [extracellular] => H+ [cytoplasm] + D-fructose [cytoplasm] | several | - | HXT5 | -
r_1135_1: D-galactose transport | H+ [extracellular] + D-galactose [extracellular] => H+ [cytoplasm] + D-galactose [cytoplasm] | several | - | STL1 | -
r_4169_1_fwd: Probable metabolite transport protein YBR241C | D-galactose [cytoplasm] => D-galactose [vacuole] | several | - | VVS1 | -
r_4169_1_rvs: Probable metabolite transport protein YBR241C | D-galactose [vacuole] => D-galactose [cytoplasm] | several | - | VVS1 | -
r_4169_2_fwd: Probable metabolite transport protein YBR241C | D-galactose [cytoplasm] => D-galactose [vacuole] | several | - | VPS73 | -
r_4169_2_rvs: Probable metabolite transport protein YBR241C | D-galactose [vacuole] => D-galactose [cytoplasm] | several | - | VPS73 | -
r_1135_2: D-galactose transport | H+ [extracellular] + D-galactose [extracellular] => H+ [cytoplasm] + D-galactose [cytoplasm] | several | - | HXT10 | -
r_1135_3: D-galactose transport | H+ [extracellular] + D-galactose [extracellular] => H+ [cytoplasm] + D-galactose [cytoplasm] | several | - | HXT9 | -
r_1135_4: D-galactose transport | H+ [extracellular] + D-galactose [extracellular] => H+ [cytoplasm] + D-galactose [cytoplasm] | several | - | GAL2 | -
r_1135_5: D-galactose transport | H+ [extracellular] + D-galactose [extracellular] => H+ [cytoplasm] + D-galactose [cytoplasm] | several | - | HXT14 | -
r_1135_6: D-galactose transport | H+ [extracellular] + D-galactose [extracellular] => H+ [cytoplasm] + D-galactose [cytoplasm] | several | - | HXT11 | -
r_1139_1: D-mannose transport | H+ [extracellular] + D-mannose [extracellular] => H+ [cytoplasm] + D-mannose [cytoplasm] | several | - | HXT15 | -
r_4694: D_mannose transport | D-mannose [cytoplasm] <=> D-mannose [endoplasmic reticulum] | several | - | - | -
r_1139_10: D-mannose transport | H+ [extracellular] + D-mannose [extracellular] => H+ [cytoplasm] + D-mannose [cytoplasm] | several | - | HXT8 | -
r_1139_11: D-mannose transport | H+ [extracellular] + D-mannose [extracellular] => H+ [cytoplasm] + D-mannose [cytoplasm] | several | - | HXT9 | -
r_1139_12: D-mannose transport | H+ [extracellular] + D-mannose [extracellular] => H+ [cytoplasm] + D-mannose [cytoplasm] | several | - | HXT16 | -
r_1139_13: D-mannose transport | H+ [extracellular] + D-mannose [extracellular] => H+ [cytoplasm] + D-mannose [cytoplasm] | several | - | HXT2 | -
r_1139_14: D-mannose transport | H+ [extracellular] + D-mannose [extracellular] => H+ [cytoplasm] + D-mannose [cytoplasm] | several | - | HXT17 | -
r_1139_15: D-mannose transport | H+ [extracellular] + D-mannose [extracellular] => H+ [cytoplasm] + D-mannose [cytoplasm] | several | - | HXT11 | -
r_1139_2: D-mannose transport | H+ [extracellular] + D-mannose [extracellular] => H+ [cytoplasm] + D-mannose [cytoplasm] | several | - | HXT7 | -
r_1139_3: D-mannose transport | H+ [extracellular] + D-mannose [extracellular] => H+ [cytoplasm] + D-mannose [cytoplasm] | several | - | HXT6 | -
r_1139_4: D-mannose transport | H+ [extracellular] + D-mannose [extracellular] => H+ [cytoplasm] + D-mannose [cytoplasm] | several | - | HXT3 | -
r_1139_5: D-mannose transport | H+ [extracellular] + D-mannose [extracellular] => H+ [cytoplasm] + D-mannose [cytoplasm] | several | - | HXT13 | -
r_1139_6: D-mannose transport | H+ [extracellular] + D-mannose [extracellular] => H+ [cytoplasm] + D-mannose [cytoplasm] | several | - | HXT10 | -
r_1139_7: D-mannose transport | H+ [extracellular] + D-mannose [extracellular] => H+ [cytoplasm] + D-mannose [cytoplasm] | several | - | HXT4 | -
r_1139_8: D-mannose transport | H+ [extracellular] + D-mannose [extracellular] => H+ [cytoplasm] + D-mannose [cytoplasm] | several | - | HXT1 | -
r_1139_9: D-mannose transport | H+ [extracellular] + D-mannose [extracellular] => H+ [cytoplasm] + D-mannose [cytoplasm] | several | - | HXT5 | -
r_1151: fadH2 transport | FADH2 [mitochondrion] => FADH2 [cytoplasm] | several | - | FLX1 | -
r_1164: folic acid transport | folate [extracellular] <=> folate [cytoplasm] | several | - | - | -
r_1166_1: glucose transport | D-glucose [extracellular] => D-glucose [cytoplasm] | several | - | HXT15 | -
r_1805_1_fwd: glucose transport, vacuolar | D-glucose [cytoplasm] => D-glucose [vacuole] | several | - | VVS1 | -
r_1805_1_rvs: glucose transport, vacuolar | D-glucose [vacuole] => D-glucose [cytoplasm] | several | - | VVS1 | -
r_1805_2_fwd: glucose transport, vacuolar | D-glucose [cytoplasm] => D-glucose [vacuole] | several | - | VPS73 | -
r_1805_2_rvs: glucose transport, vacuolar | D-glucose [vacuole] => D-glucose [cytoplasm] | several | - | VPS73 | -
r_4693: D_glucose transport | D-glucose [cytoplasm] <=> D-glucose [endoplasmic reticulum] | several | - | - | -
r_1166_10: glucose transport | D-glucose [extracellular] => D-glucose [cytoplasm] | several | - | HXT1 | -
r_1166_11: glucose transport | D-glucose [extracellular] => D-glucose [cytoplasm] | several | - | HXT5 | -
r_1166_12: glucose transport | D-glucose [extracellular] => D-glucose [cytoplasm] | several | - | HXT8 | -
r_1166_13: glucose transport | D-glucose [extracellular] => D-glucose [cytoplasm] | several | - | HXT9 | -
r_1166_14: glucose transport | D-glucose [extracellular] => D-glucose [cytoplasm] | several | - | HXT16 | -
r_1166_15: glucose transport | D-glucose [extracellular] => D-glucose [cytoplasm] | several | - | MPH3 | -
r_1166_16: glucose transport | D-glucose [extracellular] => D-glucose [cytoplasm] | several | - | GAL2 | -
r_1166_17: glucose transport | D-glucose [extracellular] => D-glucose [cytoplasm] | several | - | HXT2 | -
r_1166_18: glucose transport | D-glucose [extracellular] => D-glucose [cytoplasm] | several | - | HXT17 | -
r_1166_19: glucose transport | D-glucose [extracellular] => D-glucose [cytoplasm] | several | - | HXT11 | -
r_1166_2: glucose transport | D-glucose [extracellular] => D-glucose [cytoplasm] | several | - | MPH2 | -
r_1166_20: glucose transport | D-glucose [extracellular] => D-glucose [cytoplasm] | several | - | CIN10 | -
r_1166_3: glucose transport | D-glucose [extracellular] => D-glucose [cytoplasm] | several | - | HXT7 | -
r_1166_4: glucose transport | D-glucose [extracellular] => D-glucose [cytoplasm] | several | - | HXT6 | -
r_1166_5: glucose transport | D-glucose [extracellular] => D-glucose [cytoplasm] | several | - | HXT3 | -
r_1166_6: glucose transport | D-glucose [extracellular] => D-glucose [cytoplasm] | several | - | STL1 | -
r_1166_7: glucose transport | D-glucose [extracellular] => D-glucose [cytoplasm] | several | - | HXT13 | -
r_1166_8: glucose transport | D-glucose [extracellular] => D-glucose [cytoplasm] | several | - | HXT10 | -
r_1166_9: glucose transport | D-glucose [extracellular] => D-glucose [cytoplasm] | several | - | HXT4 | -
r_1167: glutathione transport | glutathione [extracellular] => glutathione [cytoplasm] | several | - | OPT1 | -
r_0964: reduced glutathione via ABC system | H2O [cytoplasm] + ATP [cytoplasm] + glutathione [cytoplasm] => H+ [cytoplasm] + phosphate [cytoplasm] + ADP [cytoplasm] + glutathione [vacuole] | several | - | YCF1 | -
r_1168_1_rvs: glutathione transport | glutathione [vacuole] => glutathione [cytoplasm] | several | - | YCF1 | -
r_1168_1_fwd: glutathione transport | glutathione [cytoplasm] => glutathione [vacuole] | several | - | YCF1 | -
r_1168_2_rvs: glutathione transport | glutathione [vacuole] => glutathione [cytoplasm] | several | - | BPT1 | -
r_1168_2_fwd: glutathione transport | glutathione [cytoplasm] => glutathione [vacuole] | several | - | BPT1 | -
r_4618: glutathione transport | glutathione [cytoplasm] <=> glutathione [endoplasmic reticulum] | several | - | - | -
r_1174: glycogen vacuolar 'transport' via autophagy | glycogen [cytoplasm] => glycogen [vacuole] | several | - | - | -
r_1175: GTP/GDP translocase | H+ [cytoplasm] + GDP [mitochondrion] + GTP [cytoplasm] => H+ [mitochondrion] + GTP [mitochondrion] + GDP [cytoplasm] | several | - | GGC1 | -
r_1177_1: inositol transport | H+ [extracellular] + myo-inositol [extracellular] => H+ [cytoplasm] + myo-inositol [cytoplasm] | several | - | ITR1 | -
r_3546: myo-inositol transport, cytoplasm-ER membrane | myo-inositol [cytoplasm] <=> myo-inositol [endoplasmic reticulum membrane] | several | - | - | -
r_1177_2: inositol transport | H+ [extracellular] + myo-inositol [extracellular] => H+ [cytoplasm] + myo-inositol [cytoplasm] | several | - | ITR2 | -
r_1178_1: iron (II) transport | iron(2+) [extracellular] => iron(2+) [cytoplasm] | several | - | FET4 | -
r_1179_1: iron (II) transport | iron(2+) [cytoplasm] => iron(2+) [mitochondrion] | several | - | MRS3 | -
r_1179_2: iron (II) transport | iron(2+) [cytoplasm] => iron(2+) [mitochondrion] | several | - | MRS4 | -
r_4275_1_rvs: Fe(II):NADP+ oxidoreductase | H+ [cytoplasm] + NADP(+) [cytoplasm] + 2 iron(2+) [cytoplasm] => NADPH [cytoplasm] + 2 iron(3+) [extracellular] | several | - | FRE8 | -
r_4275_1_fwd: Fe(II):NADP+ oxidoreductase | NADPH [cytoplasm] + 2 iron(3+) [extracellular] => H+ [cytoplasm] + NADP(+) [cytoplasm] + 2 iron(2+) [cytoplasm] | several | - | FRE8 | -
r_4275_2_rvs: Fe(II):NADP+ oxidoreductase | H+ [cytoplasm] + NADP(+) [cytoplasm] + 2 iron(2+) [cytoplasm] => NADPH [cytoplasm] + 2 iron(3+) [extracellular] | several | - | FRE2 | -
r_4275_2_fwd: Fe(II):NADP+ oxidoreductase | NADPH [cytoplasm] + 2 iron(3+) [extracellular] => H+ [cytoplasm] + NADP(+) [cytoplasm] + 2 iron(2+) [cytoplasm] | several | - | FRE2 | -
r_4275_3_rvs: Fe(II):NADP+ oxidoreductase | H+ [cytoplasm] + NADP(+) [cytoplasm] + 2 iron(2+) [cytoplasm] => NADPH [cytoplasm] + 2 iron(3+) [extracellular] | several | - | FRE1 | -
r_4275_3_fwd: Fe(II):NADP+ oxidoreductase | NADPH [cytoplasm] + 2 iron(3+) [extracellular] => H+ [cytoplasm] + NADP(+) [cytoplasm] + 2 iron(2+) [cytoplasm] | several | - | FRE1 | -
r_4275_4_rvs: Fe(II):NADP+ oxidoreductase | H+ [cytoplasm] + NADP(+) [cytoplasm] + 2 iron(2+) [cytoplasm] => NADPH [cytoplasm] + 2 iron(3+) [extracellular] | several | - | FRE4 | -
r_4275_4_fwd: Fe(II):NADP+ oxidoreductase | NADPH [cytoplasm] + 2 iron(3+) [extracellular] => H+ [cytoplasm] + NADP(+) [cytoplasm] + 2 iron(2+) [cytoplasm] | several | - | FRE4 | -
r_4275_5_rvs: Fe(II):NADP+ oxidoreductase | H+ [cytoplasm] + NADP(+) [cytoplasm] + 2 iron(2+) [cytoplasm] => NADPH [cytoplasm] + 2 iron(3+) [extracellular] | several | - | FRE7 | -
r_4275_5_fwd: Fe(II):NADP+ oxidoreductase | NADPH [cytoplasm] + 2 iron(3+) [extracellular] => H+ [cytoplasm] + NADP(+) [cytoplasm] + 2 iron(2+) [cytoplasm] | several | - | FRE7 | -
r_4275_6_rvs: Fe(II):NADP+ oxidoreductase | H+ [cytoplasm] + NADP(+) [cytoplasm] + 2 iron(2+) [cytoplasm] => NADPH [cytoplasm] + 2 iron(3+) [extracellular] | several | - | FRE3 | -
r_4275_6_fwd: Fe(II):NADP+ oxidoreductase | NADPH [cytoplasm] + 2 iron(3+) [extracellular] => H+ [cytoplasm] + NADP(+) [cytoplasm] + 2 iron(2+) [cytoplasm] | several | - | FRE3 | -